iHsaEC21_clean (MSBIDynamics/HMPV-Host-VBOF): sciadonate biosynthesis
Organism: an organism or community that the file does not name
4 reactions and 5 genes.
The model file names no subsystems; reactions are grouped by the subsystem or pathway that their identifiers have in BiGG, VMH, KEGG or MetaCyc, so a group may be only a fragment of its pathway.

reaction | equation | compartment | EC | gene rule | PMID
RXN-16094 | linoleoyl-CoA + Malonyl-CoA + H+ ⇌ CO2 + (11Z,14Z)-3-oxoicosadienoyl-CoA + Coenzyme A | CCO-CYTOSOL | 2.3.1.199 | ELOVL7 [HS09036] | -
RXN-16095 | (11Z,14Z)-3-oxoicosadienoyl-CoA + NADPH + H+ ⇌ (3R,11Z,14Z)-3-hydroxyicosadienoyl-CoA + Nicotinamide adenine dinucleotide phosphate | CCO-CYTOSOL | 1.1.1.330 | HSD17B12 [HS07581] or HADH [HS06563] | -
RXN-16096 | (3R,11Z,14Z)-3-hydroxyicosadienoyl-CoA ⇌ (2E,11Z,14Z)-icosatrienoyl-CoA + H2O | CCO-CYTOSOL | 4.2.1.134 | HSD17B4 [HS05792] | -
RXN-16097 | (2E,11Z,14Z)-icosatrienoyl-CoA + NADPH + H+ ⇌ (11Z,14Z)-icosadienoyl-CoA + Nicotinamide adenine dinucleotide phosphate | CCO-CYTOSOL | 1.3.1.93 | TECR [HS01909] | -

Genes: TECR, HSD17B12, HADH, HSD17B4, ELOVL7